One subsystem of modelSbo (franciscozorrilla/Chalmers-iGEM2018), a genome-scale metabolic model of an organism or community that the file does not name: 15 reactions and 18 genes.

reaction | equation | compartment | EC | gene rule | PMID
alcohol dehydrogenase (glycerol, NADP) | D-glyceraldehyde + H+ + NADPH => glycerol + NADP(+) | cytoplasm | 1.1.1.-, 1.1.1.21 | KQC41035.1 or KQC42888.1 or KQC43471.1 or KQC44632.1 or KQC45555.1 | -
aldehyde dehydrogenase (2-methylbutanol, NADP) | 2-methylbutanal + H+ + NADPH => 2-methylbutanol + NADP(+) | cytoplasm | 1.1.1.-, 1.1.1.2 | KQC41035.1 or KQC42065.1 or KQC44632.1 or KQC45188.1 or KQC45555.1 | -
aldehyde dehydrogenase (2-phenylethanol, NADP) | H+ + NADPH + phenylacetaldehyde => 2-phenylethanol + NADP(+) | cytoplasm | 1.1.1.2 | KQC42065.1 or KQC45188.1 | -
aldehyde dehydrogenase (isoamyl alcohol, NADP) | 3-methylbutanal + H+ + NADPH => isoamylol + NADP(+) | cytoplasm | 1.1.1.2 | KQC42065.1 or KQC45188.1 | -
aldehyde dehydrogenase (isobutyl alcohol, NADP) | H+ + isobutyraldehyde + NADPH => isobutanol + NADP(+) | cytoplasm | 1.1.1.2 | KQC42065.1 or KQC45188.1 | -
arabinose reductase | H+ + L-arabinose + NADPH => L-arabinitol + NADP(+) | cytoplasm | 1.1.1.-, 1.1.1.21 | KQC42888.1 or KQC43471.1 | -
D-sorbitol dehydrogenase (D-fructose producing) | D-glucitol + NAD => D-fructose + H+ + NADH | cytoplasm | 1.1.1.14 | KQC42193.1 or KQC45183.1 | -
endopolygalacturonase | H2O + pectin => D-galacturonate | extracellular | 3.2.1.15 | KQC42835.1 | -
L-lactaldehyde:NADP+ 1-oxidoreductase | H+ + methylglyoxal + NADPH => (S)-lactaldehyde + NADP(+) | cytoplasm | 1.1.1.-, 1.1.1.21, 1.1.1.265, 1.1.1.283 | KQC41275.1 or KQC42888.1 or KQC43471.1 or KQC43915.1 or KQC44014.1 or KQC44477.1 | -
L-sorbitol dehydrogenase (L-sorbose-producing) | L-glucitol + NAD => H+ + L-sorbose + NADH | cytoplasm | 1.1.1.14 | KQC42193.1 or KQC45183.1 | -
ribulose 5-phosphate 3-epimerase | D-ribulose 5-phosphate <=> D-xylulose 5-phosphate | cytoplasm | 5.1.3.1 | KQC43079.1 | -
UTP-glucose-1-phosphate uridylyltransferase | D-glucose 1-phosphate + H+ + UTP <=> diphosphate + UDP-D-glucose | cytoplasm | 2.7.7.9 | KQC42663.1 or KQC43584.1 | -
xylose reductase | D-xylose + H+ + NADPH => NADP(+) + xylitol | cytoplasm | 1.1.1.-, 1.1.1.21 | KQC42888.1 or KQC43471.1 | -
xylitol dehydrogenase (D-xyulose-forming) | NAD + xylitol => D-xylulose + H+ + NADH | cytoplasm | 1.1.1.9 | KQC42193.1 or KQC45183.1 | -
xylulokinase | ATP + D-xylulose => ADP + D-xylulose 5-phosphate + H+ | cytoplasm | 2.7.1.17 | KQC43706.1 | -

Genes: KQC41035.1, KQC42888.1, KQC43471.1, KQC44632.1, KQC45555.1, KQC42065.1, KQC45188.1, KQC42193.1, KQC45183.1, KQC42835.1, KQC41275.1, KQC43915.1, KQC44014.1, KQC44477.1, KQC43079.1, KQC42663.1, KQC43584.1, KQC43706.1

Subsystem: Pentose and glucuronate interconversions